Fatty acid biosynthesis in an organism or community that the file does not name
Subsystem of TBepi4208_SEED_model (celawson87/reverseEcology), a genome-scale metabolic model of an organism or community that the file does not name. It holds 24 reactions and 8 genes.
The model file names no subsystems; reactions are grouped by the subsystem or pathway that their identifiers have in BiGG, VMH, KEGG or MetaCyc, so a group may be only a fragment of its pathway.

reaction | equation | compartment | EC | gene rule | PMID
Hexadecanoyl-[acyl-carrier protein]:malonyl-CoA | H+ + NADH + (2E)-Hexadecenoyl-[acp] => hexadecanoyl-acp + NAD | cytosol_0 | 1.3.1.9 | TBepi4208_CDS_881 | -
hexadecanoyl-ACP:[acyl-carrier-protein] transferase | hexadecanoyl-acp + CoA <=> Palmitoyl-CoA + ACP | cytosol_0 | 2.3.1.2 | TBepi4208_CDS_189 | -
malonyl-ACP:[acyl-carrier-protein] transferase | ACP + Malonyl-CoA <=> Malonyl-acyl-carrierprotein- + CoA | cytosol_0 | 2.3.1.39 | TBepi4208_CDS_189 | -
butyryl-[acyl-carrier protein]:malonyl-[acyl-carrier-protein] | Butyryl-ACP + H+ + Malonyl-acyl-carrierprotein- => ACP + CO2 + 3-Oxohexanoyl-[acp] | cytosol_0 | 2.3.1.86 | TBepi4208_CDS_188 and TBepi4208_CDS_186 | -
(3R)-3-Hydroxyhexanoyl-[acyl-carrier-protein]:NADP+ oxidoreductase | NADP + D-3-Hydroxyhexanoyl-[acp] <=> H+ + 3-Oxohexanoyl-[acp] + NADPH | cytosol_0 | 2.3.1.86 | TBepi4208_CDS_201 or TBepi4208_CDS_662 or TBepi4208_CDS_882 or TBepi4208_CDS_204 | -
acetyl-CoA:[acyl-carrier-protein] S-acetyltransferase | ACP + Acetyl-CoA <=> CoA + Acetyl-ACP | cytosol_0 | 2.3.1.86 | TBepi4208_CDS_188 and TBepi4208_CDS_186 | -
Acyl-[acyl-carrier-protein]:malonyl-[acyl-carrier-protein] | H+ + Malonyl-acyl-carrierprotein- + Acetyl-ACP => ACP + CO2 + Acetoacetyl-ACP | cytosol_0 | 2.3.1.86 | TBepi4208_CDS_188 and TBepi4208_CDS_186 | -
(3R)-3-Hydroxybutanoyl-[acyl-carrier protein]:NADP+ oxidoreductase | NADP + (R)-3-Hydroxybutanoyl-[acyl-carrier protein] <=> H+ + Acetoacetyl-ACP + NADPH | cytosol_0 | 2.3.1.86 | TBepi4208_CDS_201 or TBepi4208_CDS_662 or TBepi4208_CDS_882 or TBepi4208_CDS_204 | -
hexanoyl-[acyl-carrier protein]:malonyl-[acyl-carrier-protein] | H+ + Hexanoyl-ACP + Malonyl-acyl-carrierprotein- => ACP + CO2 + 3-oxooctanoyl-acp | cytosol_0 | 2.3.1.86 | TBepi4208_CDS_188 and TBepi4208_CDS_186 | -
(3R)-3-Hydroxyoctanoyl-[acyl-carrier-protein]:NADP+ oxidoreductase | (R)-3-Hydroxyoctanoyl-[acyl-carrier protein] + NADP <=> H+ + 3-oxooctanoyl-acp + NADPH | cytosol_0 | 2.3.1.86 | TBepi4208_CDS_201 or TBepi4208_CDS_662 or TBepi4208_CDS_882 or TBepi4208_CDS_204 | -
dodecanoyl-[acyl-carrier-protein]:malonyl-[acyl-carrier-protein] | H+ + Malonyl-acyl-carrierprotein- + Dodecanoyl-ACP => ACP + CO2 + 3-oxotetradecanoyl-acp | cytosol_0 | 2.3.1.86 | TBepi4208_CDS_188 and TBepi4208_CDS_186 | -
(3R)-3-Hydroxytetradecanoyl-[acyl-carrier-protein]:NADP+ | HMA + NADP <=> H+ + 3-oxotetradecanoyl-acp + NADPH | cytosol_0 | 2.3.1.86 | TBepi4208_CDS_201 or TBepi4208_CDS_662 or TBepi4208_CDS_882 or TBepi4208_CDS_204 | -
Decanoyl-[acyl-carrier protein]:malonyl-[acyl-carrier-protein] | Decanoyl-ACP + H+ + Malonyl-acyl-carrierprotein- => 3-oxododecanoyl-acp + ACP + CO2 | cytosol_0 | 2.3.1.86 | TBepi4208_CDS_188 and TBepi4208_CDS_186 | -
(3R)-3-Hydroxydodecanoyl-[acyl-carrier-protein]:NADP+ oxidoreductase | NADP + D-3-Hydroxydodecanoyl-[acp] <=> 3-oxododecanoyl-acp + H+ + NADPH | cytosol_0 | 2.3.1.86 | TBepi4208_CDS_201 or TBepi4208_CDS_662 or TBepi4208_CDS_882 or TBepi4208_CDS_204 | -
Tetradecanoyl-[acyl-carrier protein]:malonyl-[acyl-carrier-protein] | H+ + Malonyl-acyl-carrierprotein- + Myristoyl-ACP => ACP + 3-oxohexadecanoyl-acp + CO2 | cytosol_0 | 2.3.1.86 | TBepi4208_CDS_188 and TBepi4208_CDS_186 | -
(3R)-3-Hydroxypalmitoyl-[acyl-carrier-protein]:NADP+ oxidoreductase | R-3-hydroxypalmitoyl-acyl-carrierprotein- + NADP <=> 3-oxohexadecanoyl-acp + H+ + NADPH | cytosol_0 | 2.3.1.86 | TBepi4208_CDS_201 or TBepi4208_CDS_662 or TBepi4208_CDS_882 or TBepi4208_CDS_204 | -
Octanoyl-[acyl-carrier protein]:malonyl-[acyl-carrier-protein] | H+ + Malonyl-acyl-carrierprotein- + Octanoyl-ACP => ACP + CO2 + 3-oxodecanoyl-acp | cytosol_0 | 2.3.1.86 | TBepi4208_CDS_188 and TBepi4208_CDS_186 | -
(3R)-3-Hydroxydecanoyl-[acyl-carrier-protein]:NADP+ oxidoreductase | (R)-3-Hydroxydecanoyl-[acyl-carrier protein] + NADP <=> H+ + 3-oxodecanoyl-acp + NADPH | cytosol_0 | 2.3.1.86 | TBepi4208_CDS_201 or TBepi4208_CDS_662 or TBepi4208_CDS_882 or TBepi4208_CDS_204 | -
Dodecanoyl-[acyl-carrier protein]:malonyl-CoA | H+ + (2E)-Dodecenoyl-[acp] + NADH => Dodecanoyl-ACP + NAD | cytosol_0 | 1.3.1.9 | TBepi4208_CDS_881 | -
Butyryl-[acyl-carrier protein]:malonyl-CoA | H+ + NADH + But-2-enoyl-[acyl-carrier protein] => Butyryl-ACP + NAD | cytosol_0 | 1.3.1.9 | TBepi4208_CDS_881 | -
Octanoyl-[acyl-carrier protein]:malonyl-CoA | (2E)-Octenoyl-[acp] + H+ + NADH => Octanoyl-ACP + NAD | cytosol_0 | 1.3.1.9 | TBepi4208_CDS_881 | -
Tetradecanoyl-[acyl-carrier protein]:malonyl-CoA | H+ + (2E)-Tetradecenoyl-[acp] + NADH => NAD + Myristoyl-ACP | cytosol_0 | 1.3.1.9 | TBepi4208_CDS_881 | -
Hexanoyl-[acyl-carrier protein]:malonyl-CoA | H+ + NADH + (2E)-Hexenoyl-[acp] => Hexanoyl-ACP + NAD | cytosol_0 | 1.3.1.9 | TBepi4208_CDS_881 | -
Decanoyl-[acyl-carrier protein]:malonyl-CoA | (2E)-Decenoyl-[acp] + H+ + NADH => Decanoyl-ACP + NAD | cytosol_0 | 1.3.1.9 | TBepi4208_CDS_881 | -

Genes: TBepi4208_CDS_881, TBepi4208_CDS_201, TBepi4208_CDS_662, TBepi4208_CDS_882, TBepi4208_CDS_204, TBepi4208_CDS_188, TBepi4208_CDS_186, TBepi4208_CDS_189